One subsystem of universe_draft (cdanielmachado/carveme), a genome-scale metabolic model of an organism or community that the file does not name: 68 reactions.
The model file names no subsystems; reactions are grouped by the subsystem or pathway that their identifiers have in BiGG, VMH, KEGG or MetaCyc, so a group may be only a fragment of its pathway.

reaction | equation | compartment | EC | gene rule | PMID
3-Hydroxy-L-kynurenine:2-oxoglutarate aminotransferase | 2-Oxoglutarate + 3 Hydroxy L kynurenine <=> L-Glutamate + 42A3HP24DB c | mitochondria | 2.6.1.7 | - | -
Spontaneous reaction | 42A3HP24DB c <=> H2O + Xanthurenic acid | mitochondria | - | - | -
L-Kynurenine:2-oxoglutarate aminotransferase, mitochondrial | 2-Oxoglutarate + L Kynurenine <=> L-Glutamate + 4aphdob c | mitochondria | 2.6.1.7 | - | -
4-(2-Aminophenyl)-2,4-dioxobutanoate dehydratase (mitochondrial) | 4aphdob c <=> H2O + Kynate c | mitochondria | - | - | -
5-Hydroxyindoleacetaldehyde:NAD+ oxidoreductase (mito) | H2O + Nicotinamide adenine dinucleotide + 5hoxindact c <=> 2 H+ + Nicotinamide adenine dinucleotide - reduced + 5hoxindoa c | mitochondria | 1.2.1.3 | - | -
5-Hydroxykynurenamine decarboxy-lyase | H+ + 5hxkyn c <=> CO2 + 5hxkynam c | cytosol | 4.1.1.28 | - | -
5-Hydroxykynurenamine:oxygen oxidoreductase(deaminating)(flavin-containing) | O2 + 5hxkynam c <=> Hydrogen peroxide + Ammonium + 46dhoxquin c | cytosol | 1.4.3.4 | - | -
Acetyl CoA C acetyltransferase  mitochondrial | 2 Acetyl-CoA <=> Acetoacetyl-CoA + Coenzyme A | mitochondria | 2.3.1.9 | - | -
3-Hydroxybutanoyl-CoA:NAD+ oxidoreductase, mitochondria | Acetoacetyl-CoA + H+ + Nicotinamide adenine dinucleotide - reduced <=> Nicotinamide adenine dinucleotide + (S)-3-Hydroxybutanoyl-CoA | mitochondria | 1.1.1.35 | - | -
3-Hydroxybutanoyl-CoA hydro-lyase, mitochondria | (S)-3-Hydroxybutanoyl-CoA <=> H2O + Crotonoyl-CoA | mitochondria | 4.2.1.55 | - | -
Glutaryl-CoA dehydrogenase (mitochondria) | Flavin adenine dinucleotide oxidized + H+ + Glutaryl-CoA <=> CO2 + Flavin adenine dinucleotide reduced + Crotonoyl-CoA | mitochondria | 1.3.99.7 | - | -
Aldehyde dehydrogenase  indole 3 acetaldehyde  NAD   mitochondrial | H2O + Indole 3 acetaldehyde + Nicotinamide adenine dinucleotide <=> 2 H+ + Indole 3 acetate + Nicotinamide adenine dinucleotide - reduced | mitochondria | 1.2.1.3 | - | -
(S)-3-Hydroxybutanoyl-CoA:NAD oxidoreductase | H+ + Nicotinamide adenine dinucleotide - reduced + Acetoacetyl-CoA <=> Nicotinamide adenine dinucleotide + (S)-3-Hydroxybutanoyl-CoA | peroxisome/glyoxysome | 1.1.1.35 | - | -
(S)-3-Hydroxybutanoyl-CoA hydro-lyase | (S)-3-Hydroxybutanoyl-CoA <=> H2O + Crotonoyl-CoA | peroxisome/glyoxysome | 4.2.1.55 | - | -
L-Tryptophan decarboxy-lyase | H+ + L-Tryptophan <=> CO2 + Trypta c | cytosol | 4.1.1.28 | - | -
RE2128 | Formaldehyde + Trypta c <=> H2O + 1,2,3,4-tetrahydro-beta-carboline | cytosol | - | - | -
Tryptamine:oxygen oxidoreductase(deaminating)(flavin-containing) | H2O + O2 + Trypta c <=> Hydrogen peroxide + Ammonium + Indole 3 acetaldehyde | cytosol | 1.4.3.6 | - | -
Aldehyde dehydrogenase (indole-3-acetaldehyde, NAD) | H2O + Nicotinamide adenine dinucleotide + Indole 3 acetaldehyde <=> 2 H+ + Nicotinamide adenine dinucleotide - reduced + Indole 3 acetate | cytosol | 1.2.1.3 | - | -
RE2133 | S-Adenosyl-L-methionine + Indole 3 acetate <=> S-Adenosyl-L-homocysteine + Methyl indole-3-acetate | cytosol | 2.1.1.278 | - | -
S-Adenosyl-L-methionine:N-acetylserotonin O-methyltransferase | S-Adenosyl-L-methionine + 5hoxindoa c <=> S-Adenosyl-L-homocysteine + H+ + 5-Methoxyindoleacetate | cytosol | 2.1.1.4 | - | -
S-Adenosyl-L-homocysteine:N-acetylserotonin O-methyltransferase | S-Adenosyl-L-methionine + Nacsertn c <=> S-Adenosyl-L-homocysteine + H+ + Melatn c | cytosol | 2.1.1.4 | - | -
RE2477 | S-Adenosyl-L-methionine + Beta-carboline <=> S-Adenosyl-L-homocysteine + H+ + Harman | cytosol | - | - | -
RE2562 | S-Adenosyl-L-methionine + 5-hydroxytryptophol <=> S-Adenosyl-L-homocysteine + H+ + 5-methoxytryptophol | cytosol | - | - | -
S-Adenosyl-L-methionine:amine N-methyltransferase (srtn) | S-Adenosyl-L-methionine + Srtn c <=> S-Adenosyl-L-homocysteine + H+ + Nmthsrtn c | cytosol | 2.1.1.49 | - | -
Melatonin:oxygen 2,3-dioxygenase (indole-decyclizing) | O2 + Melatn c <=> Fna5moxam c | cytosol | 1.13.11.52 | - | -
RE2439 | 4 H+ + 4 Superoxide anion + 3 Melatn c <=> 2 H2O + 3 Fna5moxam c | cytosol | - | - | -
RE2440 | Hydrogen peroxide + 2 Fna5moxam c <=> CO2 + Formate + H+ + 2 N-acetyl-5-methoxykynuramine | cytosol | - | - | -
N Formyl L kynurenine amidohydrolase | H2O + L Formylkynurenine <=> Formate + H+ + L Kynurenine | cytosol | 3.5.1.9 | - | -
Kynureninase | H2O + L Kynurenine <=> L-Alanine + Anthranilate + H+ | cytosol | 3.7.1.3 | - | -
3 Hydroxy L kynurenine hydrolase | H2O + 3 Hydroxy L kynurenine <=> L-Alanine + 3 Hydroxyanthranilate | cytosol | 3.7.1.3 | - | -
3 hydroxyanthranilate 3 4 dioxygenase | O2 + 3 Hydroxyanthranilate <=> H+ + 2 Amino 3 carboxymuconate semialdehyde | cytosol | 1.13.11.6 | - | -
Picolinic acid decarboxylase | H+ + 2 Amino 3 carboxymuconate semialdehyde <=> CO2 + 2-Aminomuconate 6-semialdehyde | cytosol | 4.1.1.45 | - | -
Aminomuconate-semialdehyde dehydrogenase | H2O + Nicotinamide adenine dinucleotide + 2-Aminomuconate 6-semialdehyde <=> 2 H+ + Nicotinamide adenine dinucleotide - reduced + 2-Aminomuconate | cytosol | 1.2.1.32 | - | -
2-aminomuconate reductase | H+ + H2O + Nicotinamide adenine dinucleotide phosphate - reduced + 2-Aminomuconate <=> Nicotinamide adenine dinucleotide phosphate + Ammonium + 2 Oxoadipate | cytosol | 1.5.1.- | - | -
2-oxoadipate shuttle (cytosol/mitochondria) | 2 Oxoadipate [cytosol] + 2-Oxoglutarate [mitochondria] <=> 2-Oxoglutarate [cytosol] + 2 Oxoadipate [mitochondria] | several | - | - | -
3-Hydroxy-L-kynurenine:2-oxoglutarate aminotransferase | 2-Oxoglutarate + 3 Hydroxy L kynurenine <=> L-Glutamate + 42A3HP24DB c | cytosol | 2.6.1.7 | - | -
Spontaneous reaction | 42A3HP24DB c <=> H2O + Xanthurenic acid | cytosol | - | - | -
RE2594 | Xanthurenic acid <=> H+ + Oxoxanthurenate; 8-Hydroxy-4-oxo-3,4-dihydro-2-quinolinecarboxylate | cytosol | - | - | -
L-Kynurenine:2-oxoglutarate aminotransferase | 2-Oxoglutarate + L Kynurenine <=> L-Glutamate + 4aphdob c | cytosol | 2.6.1.7 | - | -
4-(2-Aminophenyl)-2,4-dioxobutanoate dehydratase | 4aphdob c <=> H2O + Kynate c | cytosol | - | - | -
RE2596 | 2-Oxoglutarate + 3-hydroxykynurenine-O-beta-D-glucoside <=> L-Glutamate + H2O + Xanthurenate-8-O-beta-D-glucoside | cytosol | - | - | -
Tryptophan transaminase | 2-Oxoglutarate + L-Tryptophan <=> L-Glutamate + Indolepyruvate | cytosol | 2.6.1.27 | - | -
L-Tryptophan oxidase | H2O + O2 + L-Tryptophan <=> Hydrogen peroxide + Ammonium + Indolepyruvate | cytosol | 1.4.3.2 | - | -
RE0549 | 2-Aminomuconate 6-semialdehyde <=> H+ + H2O + Picolinic acid; pyridine-2-carboxylic acid | cytosol | - | - | -
Quinolinate Synthase  Eukaryotic | 2 Amino 3 carboxymuconate semialdehyde <=> H+ + H2O + Quinolinate | cytosol | - | - | -
L-Formylkynurenine hydrolase | H2O + L Formylkynurenine <=> L-Alanine + H+ + Nformanth c | cytosol | 3.7.1.3 | - | -
N-Formylanthranilate amidohydrolase Tryptophan metabolism EC:3.5.1.9 | H2O + Nformanth c <=> Anthranilate + Formate + H+ | cytosol | - | - | -
Kynurenine 3 monooxygenase | H+ + Nicotinamide adenine dinucleotide phosphate - reduced + O2 + L Kynurenine <=> H2O + Nicotinamide adenine dinucleotide phosphate + 3 Hydroxy L kynurenine | cytosol | 1.14.13.9 | - | -
3-Hydroxykynurenamine decarboxy-lyase | H+ + 3 Hydroxy L kynurenine <=> CO2 + 3hxkynam c | cytosol | 4.1.1.- | - | -
3-Hydroxykynurenamine:oxygen oxidoreductase(deaminating)(flavin-containing) | O2 + 3hxkynam c <=> Hydrogen peroxide + Ammonium + 48dhoxquin c | cytosol | 1.4.3.4 | - | -
Melatonin:NADP oxidoreductase | H+ + Nicotinamide adenine dinucleotide phosphate - reduced + O2 + Melatn c <=> H2O + Nicotinamide adenine dinucleotide phosphate + 6hoxmelatn c | cytosol | - | - | -
RE2426 | H2O + Melatn c <=> 2 H+ + 6hoxmelatn c | cytosol | - | - | -
RE1711 | Nicotinamide adenine dinucleotide phosphate + 5-hydroxytryptophol <=> H+ + Nicotinamide adenine dinucleotide phosphate - reduced + 5hoxindact c | cytosol | - | - | -
5-Hydroxyindoleacetaldehyde:oxygen oxidoreductase | H2O + O2 + 5hoxindact c <=> H+ + Hydrogen peroxide + 5hoxindoa c | cytosol | 1.2.3.1 | - | -
5-Hydroxyindoleacetaldehyde:NAD+ oxidoreductase | H2O + Nicotinamide adenine dinucleotide + 5hoxindact c <=> 2 H+ + Nicotinamide adenine dinucleotide - reduced + 5hoxindoa c | cytosol | 1.2.1.3 | - | -
5-Hydroxytryptamine:oxygen oxidoreductase(deaminating)(flavin-containing) | H2O + O2 + Srtn c <=> Hydrogen peroxide + Ammonium + 5hoxindact c | cytosol | 1.4.3.4 | - | -
RE1711 | Nicotinamide adenine dinucleotide + 5-hydroxytryptophol <=> H+ + Nicotinamide adenine dinucleotide - reduced + 5hoxindact c | cytosol | 1.1.1.1 | - | -
RE2442 | H+ + Nicotinamide adenine dinucleotide - reduced + 3-hydroxykynurenine-O-beta-D-glucoside <=> Nicotinamide adenine dinucleotide + Ammonium + 4-(2-amino-3-hydroxyphenyl)-4-oxobutanoic acid O-glucoside | cytosol | - | - | -
RE2443 | Reduced glutathione + 3-hydroxykynurenine-O-beta-D-glucoside <=> H2O + Glutathionyl-3-hydroxykynurenine glucoside | cytosol | - | - | -
RE2443 | Reduced glutathione + 3-hydroxykynurenine-O-beta-D-glucoside <=> H2O + Glutathionyl-3-hydroxykynurenine glucoside | mitochondria | - | - | -
RE2476 | D-Mannose + L-Tryptophan <=> H2O + 1-(1,2,3,4,5-pentahydroxypent-1-yl)-1,2,3,4-tetrahydro-beta-carboline-3-carboxylate | cytosol | - | - | -
L-Tryptophan,tetrahydrobiopterin:oxygen oxidoreductase (5-hydroxylating) | O2 + L-Tryptophan + Tetrahydrobiopterin <=> 5htrp c + Thbpt4acam c | cytosol | - | - | -
5-Hydroxy-L-tryptophan decarboxy-lyase | H+ + 5htrp c <=> CO2 + Srtn c | cytosol | 4.1.1.28 | - | -
RE2129 | Formaldehyde + Srtn c <=> H2O + 6-hydroxy-1,2,3,4-tetrahydro-beta-carboline | cytosol | - | - | -
5-Hydroxytryptamine:oxygen 2,3-dioxygenase (indole-decyclizing) | O2 + Srtn c <=> F5hoxkyn c | cytosol | 1.13.11.52 | - | -
Acetyl-CoA:aralkylamine N-acetyltransferase | Acetyl-CoA + Srtn c <=> Coenzyme A + H+ + Nacsertn c | cytosol | 2.3.1.87 | - | -
5-Hydroxy-L-tryptophan:oxygen 2,3-dioxygenase (indole-decyclizing) | O2 + 5htrp c <=> 5hoxnfkyn c | cytosol | 1.13.11.52 | - | -
L Tryptophanoxygen 2 3 oxidoreductase  decyclizing | O2 + L-Tryptophan <=> L Formylkynurenine | cytosol | 1.13.11.52 | - | -

Subsystem: Tryptophan metabolism